One subsystem of Oscillatoria-nigro-viridis (paromita98/RECONSTRUCTION-OF-GENOME-SCALE-METABOLIC-MODEL), a genome-scale metabolic model of an organism or community that the file does not name: 13 reactions.

reaction | equation | compartment | EC | gene rule | PMID
S-adenosyl-L-methionine:3-hexaprenyl-4,5-dihydroxylate O-methyltransferase | S-Adenosyl-L-methionine + 3-Hexaprenyl-4,5-dihydroxybenzoate <-> H+ + S-Adenosyl-homocysteine + 3-Hexaprenyl-4-hydroxy-5-methoxybenzoate | cytosol | 2.1.1.114 | - | -
S-adenosyl-L-methionine:2-nonaprenyl-3-methyl-5-hydroxy-6-methoxy-1,4-benzoquinone 3-O-methyltransferase | S-Adenosyl-L-methionine + 3-Demethylubiquinone-9 <-> S-Adenosyl-homocysteine + Ubiquinone-9 | cytosol | 2.1.1.64 | - | -
5-demethylubiquinone-8 methyltransferase | S-Adenosyl-L-methionine + 2-Octaprenyl-3-methyl-5-hydroxy-6-methoxy-1,4-benzoquinol <-> H+ + S-Adenosyl-homocysteine + Ubiquinol-8 | cytosol | 2.1.1.64 | - | -
3-demethylubiquinone-9 3-o-methyltransferase | S-Adenosyl-L-methionine + 2-Octaprenyl-3-methyl-5-hydroxy-6-methoxy-1,4-benzoquinone <-> H+ + S-Adenosyl-homocysteine + Ubiquinone-8 | cytosol | 2.1.1.64 | - | -
S-adenosyl-L-methionine:2-hexaprenyl-3-methyl-5-hydroxy-6-methoxy-1,4-benzoquinone 3-O-methyltransferase | S-Adenosyl-L-methionine + 2-Hexaprenyl-3-methyl-5-hydroxy-6-methoxy-1,4-benzoquinone <-> S-Adenosyl-homocysteine + Ubiquinone-6 | cytosol | 2.1.1.114 | - | -
S-adenosyl-L-methionine:3-Polyprenyl-4,5-dihydroxylate5-O-methyltransferase | S-Adenosyl-L-methionine + 3-Polyprenyl-4,5-dihydroxybenzoate <-> H+ + S-Adenosyl-homocysteine + 3-Polyprenyl-4-hydroxy-5-methoxybenzoate | cytosol | 2.1.1.114 | - | -
R08781 | S-Adenosyl-L-methionine + 2-Polyprenyl-3-methyl-5-hydroxy-6-methoxy-1,4-benzoquinone <-> H+ + S-Adenosyl-homocysteine + Q | cytosol | 2.1.1.64 | - | -
rxn03391 | S-Adenosyl-L-methionine + 2-Hexaprenyl-6-methoxy-1,4-benzoquinone -> H+ + S-Adenosyl-homocysteine + 2-Hexaprenyl-3-methyl-6-methoxy-1,4-benzoquinone | cytosol | 2.1.1.201 | - | -
rxn03397_c0 | S-Adenosyl-L-methionine + 2-Octaprenyl-6-methoxy-1,4-benzoquinone -> H+ + S-Adenosyl-homocysteine + 2-Octaprenyl-3-methyl-6-methoxy-1,4-benzoquinone | cytosol | 2.1.1.201 | - | -
rxn03894 | 4-Hydroxybenzoate + all-trans-Hexaprenyl diphosphate -> PPi + H+ + 3-Hexaprenyl-4-hydroxybenzoate | cytosol | 2.5.1.39 | - | -
solanesyl-diphosphate:4-hydroxybenzoate nonaprenyltransferase | 4-Hydroxybenzoate + Solanesyl diphosphate -> PPi + H+ + Nonaprenyl-4-hydroxybenzoate | cytosol | 2.5.1.39 | - | -
2-Octaprenyl-6-methoxy-benzoquinol methylase | S-Adenosyl-L-methionine + 2-Octaprenyl-6-methoxy-1,4-benzoquinol -> H+ + S-Adenosyl-homocysteine + 2-Octaprenyl3-methyl-6-methoxy- 1,4-benzoquinol | cytosol | 2.1.1.201 | - | -
R08774 | S-Adenosyl-L-methionine + 2-Polyprenyl-6-methoxy-1,4-benzoquinone -> H+ + S-Adenosyl-homocysteine + 2-Polyprenyl-3-methyl-6-methoxy-1,4-benzoquinone | cytosol | 2.1.1.201 | - | -

Subsystem: ubiquinol-6 biosynthesis from 4-aminobenzoate (yeast)